AGORA2 Streptococcus mutans 66 2A: Flavonoid, isoflavonoid, and polyphenol metabolism
Organism: Streptococcus mutans 66 2A
15 reactions and 10 genes.

1. S-Adenosyl-L-methionine:zymosterol C-methyltransferase (AMZMT)
   S-Adenosyl-L-methionine + zymosterol ⇌ S-Adenosyl-L-homocysteine + Fecosterol + H+  (cytosol)
   Genes: SMU94_RS09110 or WP_002303863.1

2. S-Adenosyl-L-methionine: Cycloartenol Methyltransferase (CARTNLMT)
   S-Adenosyl-L-methionine + Cycloartenol ⇌ 24-Methylenecycloartanol + S-Adenosyl-L-homocysteine + H+  (cytosol)
   Genes: WP_002303863.1 or SMU94_RS09110

3. hydroxycinnamoyl-CoA:anthocyanidin 3,5-diglucoside 5-O-glucoside-6-O-hydroxycinnamoyltransferase (HCCOAHCLT)
   Caffeoyl-CoA + Pelargonidin 3,5-di-beta-D-glucoside ⇌ CoA + H+ + Pelargonidin 3-glucoside 5-caffeoylglucoside  (cytosol)
   Genes: SMU94_RS00970

4. hydroxycinnamoyl-CoA:anthocyanidin 3,5-diglucoside 5-O-glucoside-6-O-hydroxycinnamoyltransferase (HCCOAHCMLT)
   Caffeoyl-CoA + Delphinidin 3,5-diglucoside ⇌ CoA + Delphinidin 3-glucoside 5-caffoyl-glucoside + H+  (cytosol)
   Genes: SMU94_RS00970

5. hydroxycinnamoyl-CoA:anthocyanidin 3,5-diglucoside 5-O-glucoside-6-O-hydroxycinnamoyltransferase (HCCOAHCT)
   4-coumaroyl-CoA(4-) + Pelargonidin 3,5-di-beta-D-glucoside ⇌ Pelargonidin 3-O-beta-D-glucoside 5-O-(6-coumaroyl-beta-D-glucoside) + CoA  (cytosol)
   Genes: SMU94_RS00970

6. hydroxycinnamoyl-CoA:anthocyanidin 3,5-diglucoside 5-O-glucoside-6-O-hydroxycinnamoyltransferase (HCLCOAHCT)
   4-coumaroyl-CoA(4-) + Delphinidin 3,5-diglucoside ⇌ Delphinidin 3-O-beta-D-glucoside 5-O-(6-coumaroyl-beta-D-glucoside) + CoA  (cytosol)
   Genes: SMU94_RS00970

7. hydroxycinnamoyl-CoA:anthocyanidin 3,5-diglucoside 5-O-glucoside-6-O-hydroxycinnamoyltransferase (HCMLCOAHCLT)
   Caffeoyl-CoA + Cyanin ⇌ Cyanidin 3-glucoside 5-caffeoylglucoside + CoA + H+  (cytosol)
   Genes: SMU94_RS00970

8. hydroxycinnamoyl-CoA:anthocyanidin 3,5-diglucoside 5-O-glucoside-6-O-hydroxycinnamoyltransferase (HCMLCOAHCT)
   4-coumaroyl-CoA(4-) + Cyanin ⇌ Cyanidin 3-O-beta-D-glucoside 5-O-(6-coumaroyl-beta-D-glucoside) + CoA  (cytosol)
   Genes: SMU94_RS00970

9. (R)-mandelate:NAD+ 2-oxidoreductase (MNDLTOR)
   NAD+ + (R)-Mandelate ⇌ Benzoylformate + H+ + NADH  (cytosol)
   Genes: WP_002286702.1 or SMU94_RS08920

10. (R)-(+)-Citronellal:NAD+ Oxidoreductase (RCTRNLOR)
   H2O + NAD+ + (R)-(+)-Citronellal ⇌ Citronellate + 2 H+ + NADH  (cytosol)
   Genes: SMU94_RS08920 or WP_002286702.1

11. (S)-(-)-Citronellal:NAD+ Oxidoreductase (SCTRNLOR)
   H2O + NAD+ + (S)-3,7-Dimethyloct-6-enal ⇌ Citronellate + 2 H+ + NADH  (cytosol)
   Genes: WP_002286702.1 or SMU94_RS08920

12. thiomorpholine-3-carboxylate:NADP+ 5,6-oxidoreductase (TMCOR)
   NADP+ + Thiomorpholine 3-carboxylate ⇌ 3,4-Dehydrothiomorpholine-3-carboxylate + H+ + NADPH  (cytosol)
   Genes: I6L88_RS03975

13. thiomorpholine-3-carboxylate:NAD+ 5,6-oxidoreductase (TMRPNCOR)
   NAD+ + Thiomorpholine 3-carboxylate ⇌ 3,4-Dehydrothiomorpholine-3-carboxylate + H+ + NADH  (cytosol)
   Genes: I6L88_RS03975

14. violaxanthin-neoxanthin isomerase (epoxide-opening) (VXNTHNNI)
   Violaxanthin ⇌ Neoxanthin  (cytosol)
   Genes: WP_002303985.1 or SMU94_RS00585 or I6L88_RS03910 or WP_002266686.1

15. violaxanthin-neoxanthin isomerase (epoxide-opening) (VXTHNNXI)
   9-cis-Neoxanthin ⇌ 9-cis-Violaxanthin  (cytosol)
   Genes: SMU94_RS00585 or I6L88_RS03910 or WP_002303985.1 or WP_002266686.1